v4.1.2 (Halion1/dFBA-Y.lipo): Longevity regulating pathway - multiple species
Organism: Yarrowia lipolytica
5 reactions and 7 genes.

1. adenylate cyclase (y000147), EC 4.6.1.1
   ATP => 3',5'-cyclic AMP + diphosphate  (cytoplasm)
   Genes: YALI0B18759g
   Note: Reaction included due to orthology with S. cerevisiae gene, added by getModelFromHomology

2. catalase (y000255), EC 1.11.1.6
   2 hydrogen peroxide => 2 H2O + oxygen  (cytoplasm)
   Genes: YALI0E34265g or YALI0E34749g or YALI0F30987g
   Evidence: PMID 3536508

3. catalase (y000256), EC 1.11.1.6
   2 hydrogen peroxide => 2 H2O + oxygen  (peroxisome)
   Genes: YALI0E34265g or YALI0E34749g or YALI0F30987g
   Evidence: PMID 9931255

4. NAD nucleosidase nuclear (y000767), EC 3.5.1.-
   H2O + NAD => ADP-ribose + H+ + nicotinamide  (nucleus)
   Genes: YALI0C23034g or YALI0F11583g
   Evidence: PMID 17482543
   Note: Reaction included due to orthology and bidirectional BLAST with S. cerevisiae gene, added by getModelFromHomology

5. nicotinamidase (y000781), EC 3.5.1.19
   H2O + nicotinamide => ammonium + nicotinate  (cytoplasm)
   Genes: YALI0A21153g
   Note: Reaction included due to orthology and bidirectional BLAST with S. cerevisiae gene, added by getModelFromHomology